Metabolic pathways - Chitinophaga caeni (part 2 of 7)
KEGG pathway cbae01100
Organism: Chitinophaga caeni (Prokaryotes > Bacteria > Bacteroidota > Chitinophaga)
Genes are placed on KEGG's reference pathway by orthology. The organism may not use every step.

## Glycolysis (Embden-Meyerhof pathway), glucose => pyruvate (module M00001, complete in this genome)
Step 8: 3-Phospho-D-glycerate <=> 2-Phospho-D-glycerate. 2-Phospho-D-glycerate <=> 3-Phospho-D-glycerate (R01518, EC 5.4.2.11, 5.4.2.12). Catalysed by 2,3-bisphosphoglycerate-dependent phosphoglycerate mutase: COR50_18800; 2,3-bisphosphoglycerate-independent phosphoglycerate mutase: COR50_06445.
Step 9: 2-Phospho-D-glycerate <=> Phosphoenolpyruvate. 2-Phospho-D-glycerate <=> Phosphoenolpyruvate + H2O (R00658, EC 4.2.1.11). Catalysed by enolase 1/2/3: COR50_02920.
Step 10: Phosphoenolpyruvate <=> Pyruvate. ATP + Pyruvate <=> ADP + Phosphoenolpyruvate (R00200, EC 2.7.1.40). Catalysed by pyruvate kinase: pyk (COR50_12790).

## C5 isoprenoid biosynthesis, non-mevalonate pathway (module M00096, complete in this genome)
Step 1: D-Glyceraldehyde 3-phosphate + Pyruvate <=> 1-Deoxy-D-xylulose 5-phosphate. Pyruvate + D-Glyceraldehyde 3-phosphate <=> 1-Deoxy-D-xylulose 5-phosphate + CO2 (R05636, EC 2.2.1.7). Catalysed by 1-deoxy-D-xylulose-5-phosphate synthase: COR50_06920.
Step 2: 1-Deoxy-D-xylulose 5-phosphate <=> 2-C-Methyl-D-erythritol 4-phosphate. 2-C-Methyl-D-erythritol 4-phosphate + NADP+ <=> 1-Deoxy-D-xylulose 5-phosphate + NADPH + H+ (R05688, EC 1.1.1.267). Catalysed by 1-deoxy-D-xylulose-5-phosphate reductoisomerase: COR50_12540.
Step 3: 2-C-Methyl-D-erythritol 4-phosphate <=> 4-(Cytidine 5'-diphospho)-2-C-methyl-D-erythritol. 2-C-Methyl-D-erythritol 4-phosphate + CTP <=> 4-(Cytidine 5'-diphospho)-2-C-methyl-D-erythritol + Diphosphate (R05633, EC 2.7.7.60). Catalysed by 2-C-methyl-D-erythritol 4-phosphate cytidylyltransferase: COR50_09455.
Step 4: 4-(Cytidine 5'-diphospho)-2-C-methyl-D-erythritol <=> 2-Phospho-4-(cytidine 5'-diphospho)-2-C-methyl-D-erythritol. 4-(Cytidine 5'-diphospho)-2-C-methyl-D-erythritol + ATP <=> 2-Phospho-4-(cytidine 5'-diphospho)-2-C-methyl-D-erythritol + ADP (R05634, EC 2.7.1.148). Catalysed by 4-diphosphocytidyl-2-C-methyl-D-erythritol kinase: COR50_15245.
Step 5: 2-Phospho-4-(cytidine 5'-diphospho)-2-C-methyl-D-erythritol <=> 2-C-Methyl-D-erythritol 2,4-cyclodiphosphate. 2-Phospho-4-(cytidine 5'-diphospho)-2-C-methyl-D-erythritol <=> 2-C-Methyl-D-erythritol 2,4-cyclodiphosphate + CMP (R05637, EC 4.6.1.12). Catalysed by 2-C-methyl-D-erythritol 2,4-cyclodiphosphate synthase: COR50_02960.
Step 6: 2-C-Methyl-D-erythritol 2,4-cyclodiphosphate <=> 1-Hydroxy-2-methyl-2-butenyl 4-diphosphate. 2-C-Methyl-D-erythritol 2,4-cyclodiphosphate + 2 Reduced ferredoxin <=> 1-Hydroxy-2-methyl-2-butenyl 4-diphosphate + H2O + 2 Oxidized ferredoxin (R08689, EC 1.17.7.1). Catalysed by (E)-4-hydroxy-3-methylbut-2-enyl-diphosphate synthase: ispG (COR50_06060). Alternatively: 1-Hydroxy-2-methyl-2-butenyl 4-diphosphate + H2O + Oxidized flavodoxin <=> 2-C-Methyl-D-erythritol 2,4-cyclodiphosphate + Reduced flavodoxin (R10859, EC 1.17.7.3). Catalysed by (E)-4-hydroxy-3-methylbut-2-enyl-diphosphate synthase: ispG.
Step 7: 1-Hydroxy-2-methyl-2-butenyl 4-diphosphate <=> Isopentenyl diphosphate. 1-Hydroxy-2-methyl-2-butenyl 4-diphosphate + 2 Reduced ferredoxin + 2 H+ <=> Isopentenyl diphosphate + 2 Oxidized ferredoxin + H2O (R05884, EC 1.17.7.4). Catalysed by 4-hydroxy-3-methylbut-2-en-1-yl diphosphate reductase: COR50_22065.
Step 8: Isopentenyl diphosphate <=> Dimethylallyl diphosphate (R01123, EC 5.3.3.2). Catalysed by isopentenyl-diphosphate Delta-isomerase: COR50_03205.

## Lysine biosynthesis, DAP aminotransferase pathway, aspartate => lysine (module M00527, complete in this genome)
Step 1: L-Aspartate <=> 4-Phospho-L-aspartate. ATP + L-Aspartate <=> ADP + 4-Phospho-L-aspartate (R00480, EC 2.7.2.4). Catalysed by aspartate kinase: COR50_00705, COR50_15730; bifunctional aspartokinase / homoserine dehydrogenase 1: COR50_15810.
Step 2: 4-Phospho-L-aspartate <=> L-Aspartate 4-semialdehyde. L-Aspartate 4-semialdehyde + Orthophosphate + NADP+ <=> 4-Phospho-L-aspartate + NADPH + H+ (R02291, EC 1.2.1.11). Catalysed by aspartate-semialdehyde dehydrogenase: COR50_03925.
Step 3: L-Aspartate 4-semialdehyde <=> (2S,4S)-4-Hydroxy-2,3,4,5-tetrahydrodipicolinate. L-Aspartate 4-semialdehyde + Pyruvate <=> (2S,4S)-4-Hydroxy-2,3,4,5-tetrahydrodipicolinate + H2O (R10147, EC 4.3.3.7). Catalysed by 4-hydroxy-tetrahydrodipicolinate synthase: COR50_00395, COR50_17215.
Step 4: (2S,4S)-4-Hydroxy-2,3,4,5-tetrahydrodipicolinate <=> 2,3,4,5-Tetrahydrodipicolinate. 2,3,4,5-Tetrahydrodipicolinate + NAD+ + H2O <=> (2S,4S)-4-Hydroxy-2,3,4,5-tetrahydrodipicolinate + NADH + H+ (R04198, EC 1.17.1.8). Catalysed by 4-hydroxy-tetrahydrodipicolinate reductase: dapB (COR50_12430). Alternatively: 2,3,4,5-Tetrahydrodipicolinate + NADP+ + H2O <=> (2S,4S)-4-Hydroxy-2,3,4,5-tetrahydrodipicolinate + NADPH + H+ (R04199, EC 1.17.1.8). Catalysed by 4-hydroxy-tetrahydrodipicolinate reductase: dapB.
Step 5: 2,3,4,5-Tetrahydrodipicolinate <=> LL-2,6-Diaminoheptanedioate. LL-2,6-Diaminoheptanedioate + 2-Oxoglutarate <=> 2,3,4,5-Tetrahydrodipicolinate + L-Glutamate + H2O (R07613, EC 2.6.1.83). Catalysed by LL-diaminopimelate aminotransferase: COR50_11070.
Step 6: LL-2,6-Diaminoheptanedioate <=> meso-2,6-Diaminoheptanedioate (R02735, EC 5.1.1.7). Catalysed by diaminopimelate epimerase: COR50_18550.
Step 7: meso-2,6-Diaminoheptanedioate <=> L-Lysine. meso-2,6-Diaminoheptanedioate <=> L-Lysine + CO2 (R00451, EC 4.1.1.20). Catalysed by diaminopimelate decarboxylase: lysA (COR50_08230).

## Deoxyribonucleotide biosynthesis, ADP/GDP/CDP/UDP => dATP/dGTP/dCTP/dUTP (module M00053, complete in this genome)
Step 1: ADP <=> dADP. dADP + Thioredoxin disulfide + H2O <=> Thioredoxin + ADP (R02017, EC 1.17.4.1). Catalysed by ribonucleoside-diphosphate reductase alpha chain: COR50_06945, COR50_21170; ribonucleoside-diphosphate reductase beta chain: COR50_21175.
Step 2: dADP <=> dATP. ATP + dADP <=> ADP + dATP (R01137, EC 2.7.4.6). Catalysed by nucleoside-diphosphate kinase: COR50_16220.
Step 3: New starting compound: GDP <=> dGDP. dGDP + Thioredoxin disulfide + H2O <=> GDP + Thioredoxin (R02019, EC 1.17.4.1). Catalysed by ribonucleoside-diphosphate reductase alpha chain: COR50_06945, COR50_21170; ribonucleoside-diphosphate reductase beta chain: COR50_21175.
Step 4: dGDP <=> dGTP. ATP + dGDP <=> ADP + dGTP (R01857, EC 2.7.4.6). Catalysed by nucleoside-diphosphate kinase: COR50_16220.
Step 5: New starting compound: CDP <=> dCDP. dCDP + Thioredoxin disulfide + H2O <=> Thioredoxin + CDP (R02024, EC 1.17.4.1). Catalysed by ribonucleoside-diphosphate reductase alpha chain: COR50_06945, COR50_21170; ribonucleoside-diphosphate reductase beta chain: COR50_21175.
Step 6: dCDP <=> dCTP. ATP + dCDP <=> ADP + dCTP (R02326, EC 2.7.4.6). Catalysed by nucleoside-diphosphate kinase: COR50_16220.
Step 7: New starting compound: UDP <=> dUDP. dUDP + Thioredoxin disulfide + H2O <=> Thioredoxin + UDP (R02018, EC 1.17.4.1). Catalysed by ribonucleoside-diphosphate reductase alpha chain: COR50_06945, COR50_21170; ribonucleoside-diphosphate reductase beta chain: COR50_21175.
Step 8: dUDP <=> dUTP. ATP + dUDP <=> ADP + dUTP (R02331, EC 2.7.4.6). Catalysed by nucleoside-diphosphate kinase: COR50_16220.

## Gluconeogenesis, oxaloacetate => fructose-6P (module M00003, complete in this genome)
Step 1: Oxaloacetate <=> Phosphoenolpyruvate. ATP + Oxaloacetate <=> ADP + Phosphoenolpyruvate + CO2 (R00341, EC 4.1.1.49). Catalysed by phosphoenolpyruvate carboxykinase (ATP): pckA (COR50_09110).
Step 2: Phosphoenolpyruvate <=> 2-Phospho-D-glycerate. Reaction R00658 (COR50_02920), as in step 9 of module M00001.
Step 3: 2-Phospho-D-glycerate <=> 3-Phospho-D-glycerate. Reaction R01518 (COR50_18800, COR50_06445), as in step 8 of module M00001.
Step 4: 3-Phospho-D-glycerate <=> 3-Phospho-D-glyceroyl phosphate. Reaction R01512 (pgk), as in step 7 of module M00001.
Step 5: 3-Phospho-D-glyceroyl phosphate <=> D-Glyceraldehyde 3-phosphate. Reaction R01061 (gap), as in step 6 of module M00001.
Step 6: D-Glyceraldehyde 3-phosphate <=> Glycerone phosphate. Reaction R01015 (COR50_20975), as in step 5 of module M00001.
Step 7: Glycerone phosphate + D-Glyceraldehyde 3-phosphate <=> D-Fructose 1,6-bisphosphate. Reaction R01068 (COR50_15965), as in step 4 of module M00001.
Step 8: D-Fructose 1,6-bisphosphate <=> D-Fructose 6-phosphate. D-Fructose 1,6-bisphosphate + H2O <=> D-Fructose 6-phosphate + Orthophosphate (R00762, EC 3.1.3.11). Catalysed by fructose-1,6-bisphosphatase I: COR50_15725.

## Tryptophan biosynthesis, chorismate => tryptophan (module M00023, complete in this genome)
Step 1: Chorismate <=> Anthranilate. Chorismate + Ammonia <=> Anthranilate + Pyruvate + H2O (R00985, EC 4.1.3.27). Catalysed by anthranilate synthase component I: COR50_10500; anthranilate synthase component II: COR50_10495. Alternatively: Chorismate + L-Glutamine <=> Anthranilate + Pyruvate + L-Glutamate (R00986, EC 4.1.3.27). Catalysed by anthranilate synthase component I: COR50_10500; anthranilate synthase component II: COR50_10495.
Step 2: Anthranilate <=> N-(5-Phospho-D-ribosyl)anthranilate. N-(5-Phospho-D-ribosyl)anthranilate + Diphosphate <=> Anthranilate + 5-Phospho-alpha-D-ribose 1-diphosphate (R01073, EC 2.4.2.18). Catalysed by anthranilate phosphoribosyltransferase: trpD (COR50_10490).
Step 3: N-(5-Phospho-D-ribosyl)anthranilate <=> 1-(2-Carboxyphenylamino)-1-deoxy-D-ribulose 5-phosphate (R03509, EC 5.3.1.24). Catalysed by phosphoribosylanthranilate isomerase: COR50_10480.
Step 4: 1-(2-Carboxyphenylamino)-1-deoxy-D-ribulose 5-phosphate <=> Indoleglycerol phosphate. 1-(2-Carboxyphenylamino)-1-deoxy-D-ribulose 5-phosphate <=> Indoleglycerol phosphate + CO2 + H2O (R03508, EC 4.1.1.48). Catalysed by indole-3-glycerol phosphate synthase: COR50_10485.
Step 5: Indoleglycerol phosphate <=> L-Tryptophan. L-Serine + Indoleglycerol phosphate <=> L-Tryptophan + D-Glyceraldehyde 3-phosphate + H2O (R02722, EC 4.2.1.20). Catalysed by tryptophan synthase alpha chain: COR50_10470; tryptophan synthase beta chain: trpB (COR50_10475).

## Threonine biosynthesis, aspartate => homoserine => threonine (module M00018, complete in this genome)
Step 1: L-Aspartate <=> 4-Phospho-L-aspartate. Reaction R00480 (COR50_00705, COR50_15730, COR50_15810), as in step 1 of module M00527.
Step 2: 4-Phospho-L-aspartate <=> L-Aspartate 4-semialdehyde. Reaction R02291 (COR50_03925), as in step 2 of module M00527.
Step 3: L-Aspartate 4-semialdehyde <=> L-Homoserine. L-Homoserine + NAD+ <=> L-Aspartate 4-semialdehyde + NADH + H+ (R01773, EC 1.1.1.3). Catalysed by homoserine dehydrogenase: COR50_21250; bifunctional aspartokinase / homoserine dehydrogenase 1: COR50_15810. Alternatively: L-Homoserine + NADP+ <=> L-Aspartate 4-semialdehyde + NADPH + H+ (R01775, EC 1.1.1.3). Catalysed by homoserine dehydrogenase: COR50_21250; bifunctional aspartokinase / homoserine dehydrogenase 1: COR50_15810.
Step 4: L-Homoserine <=> O-Phospho-L-homoserine. ATP + L-Homoserine <=> ADP + O-Phospho-L-homoserine (R01771, EC 2.7.1.39). Catalysed by homoserine kinase: COR50_15815.
Step 5: O-Phospho-L-homoserine <=> L-Threonine. O-Phospho-L-homoserine + H2O <=> L-Threonine + Orthophosphate (R01466, EC 4.2.3.1). Catalysed by threonine synthase: COR50_15820.

## Lycopene biosynthesis, geranylgeranyl-PP => lycopene (module M00097, complete in this genome)
Step 1: Geranylgeranyl diphosphate <=> Prephytoene diphosphate. 2 Geranylgeranyl diphosphate <=> Diphosphate + Prephytoene diphosphate (R02065, EC 2.5.1.32). Catalysed by 15-cis-phytoene synthase: COR50_11720.
Step 2: Prephytoene diphosphate <=> 15-cis-Phytoene. Prephytoene diphosphate <=> Diphosphate + 15-cis-Phytoene (R04218, EC 2.5.1.32). Catalysed by 15-cis-phytoene synthase: COR50_11720.
Step 3: 15-cis-Phytoene <=> 15,9'-dicis-Phytofluene. Reaction R09653. No gene is listed for this step.
Step 4: 15,9'-dicis-Phytofluene <=> 9,15,9'-tricis-zeta-Carotene. Reaction R09654. No gene is listed for this step.
Step 5: 9,15,9'-tricis-zeta-Carotene <=> 9,9'-dicis-zeta-Carotene. Reaction R09655. No gene is listed for this step.
Step 6: 9,9'-dicis-zeta-Carotene <=> 7,9,9'-tricis-Neurosporene. Reaction R09656. No gene is listed for this step.
Step 7: 7,9,9'-tricis-Neurosporene <=> 7,9,7',9'-tetracis-Lycopene. Reaction R09658. No gene is listed for this step.
Step 8: 7,9,7',9'-tetracis-Lycopene <=> Lycopene. Reaction R07512. No gene is listed for this step.
Step 9: From the product of step 2: 15-cis-Phytoene <=> all-trans-Phytofluene. 15-cis-Phytoene + Acceptor <=> all-trans-Phytofluene + Reduced acceptor (R09692, EC 1.3.99.28, 1.3.99.29, 1.3.99.31). Catalysed by phytoene desaturase: COR50_11715.
Step 10: all-trans-Phytofluene <=> all-trans-zeta-Carotene. all-trans-Phytofluene + Acceptor <=> all-trans-zeta-Carotene + Reduced acceptor (R04787, EC 1.3.99.28, 1.3.99.29, 1.3.99.31). Catalysed by phytoene desaturase: COR50_11715.
Step 11: all-trans-zeta-Carotene <=> all-trans-Neurosporene. all-trans-zeta-Carotene + Reduced acceptor + Oxygen <=> all-trans-Neurosporene + 2 H2O + Acceptor (R04798, EC 1.3.99.26, 1.3.99.28, 1.3.99.31). Catalysed by phytoene desaturase: COR50_11715.
Step 12: all-trans-Neurosporene <=> Lycopene. all-trans-Neurosporene + Reduced acceptor + Oxygen <=> Lycopene + Acceptor + 2 H2O (R04800, EC 1.3.99.26, 1.3.99.31). Catalysed by phytoene desaturase: COR50_11715.

## Menaquinone biosynthesis, futalosine pathway (module M00930, complete in this genome)
Step 1: Chorismate <=> 3-[(1-Carboxyvinyl)oxy]benzoate. Chorismate <=> 3-[(1-Carboxyvinyl)oxy]benzoate + H2O (R10666, EC 4.2.1.151). Catalysed by chorismate dehydratase: COR50_14560.
Step 2: 3-[(1-Carboxyvinyl)oxy]benzoate <=> 6-Amino-6-deoxyfutalosine. S-Adenosyl-L-methionine + 3-[(1-Carboxyvinyl)oxy]benzoate + H2O <=> 6-Amino-6-deoxyfutalosine + L-Methionine + HCO3- (R10667, EC 2.5.1.120). Catalysed by aminodeoxyfutalosine synthase: COR50_18635.
Step 3: 6-Amino-6-deoxyfutalosine <=> Futalosine. 6-Amino-6-deoxyfutalosine + H2O <=> Futalosine + Ammonia (R10695, EC 3.5.4.40). Catalysed by aminodeoxyfutalosine deaminase: COR50_06640.
Step 4: Futalosine <=> Dehypoxanthine futalosine. Futalosine + H2O <=> Dehypoxanthine futalosine + Hypoxanthine (R08587, EC 3.2.2.26). Catalysed by futalosine hydrolase: mqnB (COR50_09000).
Step 5: Dehypoxanthine futalosine <=> Cyclic dehypoxanthine futalosine. Dehypoxanthine futalosine + S-Adenosyl-L-methionine <=> Cyclic dehypoxanthine futalosine + 5'-Deoxyadenosine + L-Methionine (R08588, EC 1.21.98.1). Catalysed by cyclic dehypoxanthinyl futalosine synthase: mqnC (COR50_04970).
Step 6: Cyclic dehypoxanthine futalosine <=> 1,4-Dihydroxy-6-naphthoate. Cyclic dehypoxanthine futalosine <=> 1,4-Dihydroxy-6-naphthoate + Glycerone (R08589, EC 4.1.99.29). Catalysed by 5,8-dihydroxy-2-naphthoate synthase: COR50_09005.

## Guanine ribonucleotide biosynthesis, IMP => GDP,GTP (module M00050, complete in this genome)
Step 1: IMP <=> Xanthosine 5'-phosphate. IMP + NAD+ + H2O <=> Xanthosine 5'-phosphate + NADH + H+ (R01130, EC 1.1.1.205). Catalysed by IMP dehydrogenase: COR50_09080.
Step 2: Xanthosine 5'-phosphate <=> GMP. ATP + Xanthosine 5'-phosphate + Ammonia <=> AMP + Diphosphate + GMP (R01230, EC 6.3.5.2). Catalysed by GMP synthase (glutamine-hydrolysing): COR50_00635. Alternatively: ATP + Xanthosine 5'-phosphate + L-Glutamine + H2O <=> AMP + Diphosphate + GMP + L-Glutamate (R01231, EC 6.3.5.2). Catalysed by GMP synthase (glutamine-hydrolysing): COR50_00635.
Step 3: GMP <=> GDP. ATP + GMP <=> ADP + GDP (R00332, EC 2.7.4.8). Catalysed by guanylate kinase: COR50_03535.
Step 4: GDP <=> GTP. ATP + GDP <=> ADP + GTP (R00330, EC 2.7.4.6). Catalysed by nucleoside-diphosphate kinase: COR50_16220.

## Pyrimidine ribonucleotide biosynthesis, UMP => UDP/UTP,CDP/CTP (module M00052, complete in this genome)
Step 1: UMP <=> UDP. ATP + UMP <=> ADP + UDP (R00158, EC 2.7.4.22). Catalysed by uridylate kinase: COR50_05980.
Step 2: UDP <=> UTP. ATP + UDP <=> ADP + UTP (R00156, EC 2.7.4.6). Catalysed by nucleoside-diphosphate kinase: COR50_16220.
Step 3: UTP <=> CTP. ATP + UTP + Ammonia <=> ADP + Orthophosphate + CTP (R00571, EC 6.3.4.2). Catalysed by CTP synthase: COR50_22005. Alternatively: ATP + UTP + L-Glutamine + H2O <=> ADP + Orthophosphate + CTP + L-Glutamate (R00573, EC 6.3.4.2). Catalysed by CTP synthase: COR50_22005.
Step 4: CTP <=> CDP. ATP + CDP <=> ADP + CTP (R00570, EC 2.7.4.6). Catalysed by nucleoside-diphosphate kinase: COR50_16220.

## NAD biosynthesis, aspartate => quinolinate => NAD (module M00115, complete in this genome)
Step 1: L-Aspartate <=> Iminoaspartate. L-Aspartate + Oxygen <=> Iminoaspartate + Hydrogen peroxide (R00481, EC 1.4.3.16). Catalysed by L-aspartate oxidase: COR50_06310.
Step 2: Iminoaspartate <=> Quinolinate. Quinolinate + 2 H2O + Orthophosphate <=> Iminoaspartate + Glycerone phosphate (R04292, EC 2.5.1.72). Catalysed by quinolinate synthase: COR50_05235.
Step 3: Quinolinate <=> Nicotinate D-ribonucleotide. Nicotinate D-ribonucleotide + Diphosphate + CO2 <=> Quinolinate + 5-Phospho-alpha-D-ribose 1-diphosphate (R03348, EC 2.4.2.19). Catalysed by nicotinate-nucleotide pyrophosphorylase (carboxylating): nadC (COR50_06455).
Step 4: Nicotinate D-ribonucleotide <=> Deamino-NAD+. ATP + Nicotinate D-ribonucleotide <=> Diphosphate + Deamino-NAD+ (R03005, EC 2.7.7.18). Catalysed by nicotinate-nucleotide adenylyltransferase: COR50_05060.
Step 5: Deamino-NAD+ <=> NAD+. ATP + Deamino-NAD+ + L-Glutamine + H2O <=> AMP + Diphosphate + NAD+ + L-Glutamate (R00257, EC 6.3.5.1). Catalysed by NAD+ synthase (glutamine-hydrolysing): COR50_07525.

## Pantothenate biosynthesis, valine/L-aspartate => pantothenate (module M00119, complete in this genome)
Step 1: L-Valine <=> 3-Methyl-2-oxobutanoic acid. Reaction R01214 (COR50_09660, COR50_10945), as in step 5 of module M00019.
Step 2: 3-Methyl-2-oxobutanoic acid <=> 2-Dehydropantoate. 5,10-Methylenetetrahydrofolate + 3-Methyl-2-oxobutanoic acid + H2O <=> Tetrahydrofolate + 2-Dehydropantoate (R01226, EC 2.1.2.11). Catalysed by 3-methyl-2-oxobutanoate hydroxymethyltransferase: panB (COR50_01235), panB (COR50_15565).
Step 3: 2-Dehydropantoate <=> (R)-Pantoate. (R)-Pantoate + NADP+ <=> 2-Dehydropantoate + NADPH + H+ (R02472, EC 1.1.1.169). Catalysed by 2-dehydropantoate 2-reductase: COR50_02790.
Step 4: New starting compound: L-Aspartate <=> beta-Alanine. L-Aspartate <=> beta-Alanine + CO2 (R00489, EC 4.1.1.11). Catalysed by aspartate 1-decarboxylase: COR50_15545.
Step 5: (R)-Pantoate + beta-Alanine <=> Pantothenate. ATP + (R)-Pantoate + beta-Alanine <=> AMP + Diphosphate + Pantothenate (R02473, EC 6.3.2.1). Catalysed by pantoate--beta-alanine ligase: COR50_15540.

## Coenzyme A biosynthesis, pantothenate => CoA (module M00120, complete in this genome)
Step 1: Pantothenate <=> D-4'-Phosphopantothenate. ATP + Pantothenate <=> ADP + D-4'-Phosphopantothenate (R03018, EC 2.7.1.33). Catalysed by type III pantothenate kinase: COR50_03770.
Step 2: D-4'-Phosphopantothenate <=> (R)-4'-Phosphopantothenoyl-L-cysteine. CTP + D-4'-Phosphopantothenate + L-Cysteine <=> CMP + Diphosphate + (R)-4'-Phosphopantothenoyl-L-cysteine (R04231, EC 6.3.2.5). Catalysed by phosphopantothenoylcysteine decarboxylase / phosphopantothenate---cysteine ligase: coaBC (COR50_08945).
Step 3: (R)-4'-Phosphopantothenoyl-L-cysteine <=> Pantetheine 4'-phosphate. (R)-4'-Phosphopantothenoyl-L-cysteine <=> Pantetheine 4'-phosphate + CO2 (R03269, EC 4.1.1.36). Catalysed by phosphopantothenoylcysteine decarboxylase / phosphopantothenate---cysteine ligase: coaBC.
Step 4: Pantetheine 4'-phosphate <=> Dephospho-CoA. ATP + Pantetheine 4'-phosphate <=> Diphosphate + Dephospho-CoA (R03035, EC 2.7.7.3). Catalysed by pantetheine-phosphate adenylyltransferase: COR50_12280.
Step 5: Dephospho-CoA <=> CoA. ATP + Dephospho-CoA <=> ADP + CoA (R00130, EC 2.7.1.24). Catalysed by dephospho-CoA kinase: COR50_12180.

## Biotin biosynthesis, pimeloyl-ACP/CoA => biotin (module M00123, complete in this genome)
Step 1: Pimeloyl-[acyl-carrier protein] <=> 8-Amino-7-oxononanoate. Pimeloyl-[acyl-carrier protein] + L-Alanine <=> 8-Amino-7-oxononanoate + Acyl-carrier protein + CO2 (R10124, EC 2.3.1.47). Catalysed by 8-amino-7-oxononanoate synthase: COR50_20225.
Step 2: New starting compound: Pimeloyl-CoA <=> 8-Amino-7-oxononanoate. Pimeloyl-CoA + L-Alanine <=> 8-Amino-7-oxononanoate + CoA + CO2 (R03210, EC 2.3.1.47). Catalysed by 8-amino-7-oxononanoate synthase: COR50_20225.
Step 3: 8-Amino-7-oxononanoate <=> 7,8-Diaminononanoate. S-Adenosyl-L-methionine + 8-Amino-7-oxononanoate <=> S-Adenosyl-4-methylthio-2-oxobutanoate + 7,8-Diaminononanoate (R03231, EC 2.6.1.62). Catalysed by adenosylmethionine---8-amino-7-oxononanoate aminotransferase: bioA (COR50_13715).
Step 4: 7,8-Diaminononanoate <=> Dethiobiotin. ATP + 7,8-Diaminononanoate + CO2 <=> ADP + Orthophosphate + Dethiobiotin (R03182, EC 6.3.3.3). Catalysed by dethiobiotin synthetase: bioD (COR50_15950).
Step 5: Dethiobiotin <=> Biotin. Dethiobiotin + Sulfur donor + 2 S-Adenosyl-L-methionine + 2 e- + 2 H+ <=> Biotin + 2 L-Methionine + 2 5'-Deoxyadenosine (R01078, EC 2.8.1.6). Catalysed by biotin synthase: bioB (COR50_12940).

## Galacturonate degradation, bacteria, galacturonate => pyruvate + glyceraldehyde-3P (module M00631, complete in this genome)
Step 1: D-Galacturonate <=> D-Tagaturonate (R01983, EC 5.3.1.12). Catalysed by glucuronate isomerase: COR50_00535.
Step 2: D-Tagaturonate <=> D-Altronate. D-Altronate + NAD+ <=> D-Tagaturonate + NADH + H+ (R02555, EC 1.1.1.58). Catalysed by tagaturonate reductase: COR50_00540.
Step 3: D-Altronate <=> 2-Dehydro-3-deoxy-D-gluconate. D-Altronate <=> 2-Dehydro-3-deoxy-D-gluconate + H2O (R01540, EC 4.2.1.7). Catalysed by altronate hydrolase: COR50_00510.
Step 4: 2-Dehydro-3-deoxy-D-gluconate <=> 2-Dehydro-3-deoxy-6-phospho-D-gluconate. ATP + 2-Dehydro-3-deoxy-D-gluconate <=> ADP + 2-Dehydro-3-deoxy-6-phospho-D-gluconate (R01541, EC 2.7.1.45). Catalysed by 2-dehydro-3-deoxygluconokinase: COR50_00530.
Step 5: 2-Dehydro-3-deoxy-6-phospho-D-gluconate <=> Pyruvate + D-Glyceraldehyde 3-phosphate. 2-Dehydro-3-deoxy-6-phospho-D-gluconate <=> D-Glyceraldehyde 3-phosphate + Pyruvate (R05605, EC 4.1.2.14). Catalysed by 2-dehydro-3-deoxyphosphogluconate aldolase / (4S)-4-hydroxy-2-oxoglutarate aldolase: COR50_00525.

## Methionine degradation (module M00035, complete in this genome)
Step 1: L-Methionine <=> S-Adenosyl-L-methionine. Orthophosphate + Diphosphate + S-Adenosyl-L-methionine <=> ATP + L-Methionine + H2O (R00177, EC 2.5.1.6). Catalysed by S-adenosylmethionine synthetase: COR50_15525.
Step 2: S-Adenosyl-L-methionine <=> S-Adenosyl-L-homocysteine. S-Adenosyl-L-methionine + DNA cytosine <=> S-Adenosyl-L-homocysteine + 5-Methylcytosine in DNA (R04858, EC 2.1.1.37). Catalysed by DNA (cytosine-5)-methyltransferase 1: COR50_02585.
Step 3: S-Adenosyl-L-homocysteine <=> L-Homocysteine. S-Adenosyl-L-homocysteine + H2O <=> Adenosine + L-Homocysteine (R00192, EC 3.13.2.1). Catalysed by adenosylhomocysteinase: COR50_12485.
Step 4: L-Serine + L-Homocysteine <=> L-Cystathionine. L-Serine + L-Homocysteine <=> L-Cystathionine + H2O (R01290, EC 4.2.1.22). Catalysed by cystathionine beta-synthase: COR50_15955.

## Adenine ribonucleotide biosynthesis, IMP => ADP,ATP (module M00049, complete in this genome)
Step 1: IMP <=> N6-(1,2-Dicarboxyethyl)-AMP. GTP + IMP + L-Aspartate <=> GDP + Orthophosphate + N6-(1,2-Dicarboxyethyl)-AMP (R01135, EC 6.3.4.4). Catalysed by adenylosuccinate synthase: COR50_02570, COR50_08040.
Step 2: N6-(1,2-Dicarboxyethyl)-AMP <=> AMP. N6-(1,2-Dicarboxyethyl)-AMP <=> Fumarate + AMP (R01083, EC 4.3.2.2). Catalysed by adenylosuccinate lyase: COR50_14555.
Step 3: AMP <=> ADP. ATP + AMP <=> 2 ADP (R00127, EC 2.7.4.3). Catalysed by adenylate kinase: COR50_05590.
Step 4: ADP <=> ATP. ATP + NDP <=> ADP + Nucleoside triphosphate (R00331, EC 2.7.4.6). Catalysed by nucleoside-diphosphate kinase: COR50_16220.

## CMP-KDO biosynthesis, ribulose-5P => CMP-KDO (module M00063, complete in this genome)
Step 1: D-Ribulose 5-phosphate <=> D-Arabinose 5-phosphate. D-Arabinose 5-phosphate <=> D-Ribulose 5-phosphate (R01530, EC 5.3.1.13). Catalysed by arabinose-5-phosphate isomerase: COR50_05160.
Step 2: D-Arabinose 5-phosphate <=> 3-Deoxy-D-manno-octulosonate 8-phosphate. 3-Deoxy-D-manno-octulosonate 8-phosphate + Orthophosphate <=> Phosphoenolpyruvate + D-Arabinose 5-phosphate + H2O (R03254, EC 2.5.1.55). Catalysed by 2-dehydro-3-deoxyphosphooctonate aldolase (KDO 8-P synthase): COR50_12400.
Step 3: 3-Deoxy-D-manno-octulosonate 8-phosphate <=> 3-Deoxy-D-manno-octulosonate. 3-Deoxy-D-manno-octulosonate 8-phosphate + H2O <=> 3-Deoxy-D-manno-octulosonate + Orthophosphate (R03350, EC 3.1.3.45). Catalysed by 3-deoxy-D-manno-octulosonate 8-phosphate phosphatase (KDO 8-P phosphatase): COR50_21265.
Step 4: 3-Deoxy-D-manno-octulosonate <=> CMP-3-deoxy-D-manno-octulosonate. CTP + 3-Deoxy-D-manno-octulosonate <=> Diphosphate + CMP-3-deoxy-D-manno-octulosonate (R03351, EC 2.7.7.38). Catalysed by 3-deoxy-manno-octulosonate cytidylyltransferase (CMP-KDO synthetase): COR50_02820.

## Histidine degradation, histidine => N-formiminoglutamate => glutamate (module M00045, complete in this genome)
Step 1: L-Histidine <=> Urocanate. L-Histidine <=> Urocanate + Ammonia (R01168, EC 4.3.1.3). Catalysed by histidine ammonia-lyase: hutH (COR50_21045).
Step 2: Urocanate <=> 4-Imidazolone-5-propanoate. 4-Imidazolone-5-propanoate <=> Urocanate + H2O (R02914, EC 4.2.1.49). Catalysed by urocanate hydratase: hutU (COR50_21040).
Step 3: 4-Imidazolone-5-propanoate <=> N-Formimino-L-glutamate. 4-Imidazolone-5-propanoate + H2O <=> N-Formimino-L-glutamate (R02288, EC 3.5.2.7). Catalysed by imidazolonepropionase: hutI (COR50_21035).
Step 4: N-Formimino-L-glutamate <=> N-Formyl-L-glutamate. Reaction R02286. No gene is listed for this step.
Step 5: N-Formyl-L-glutamate <=> L-Glutamate. Reaction R00525. No gene is listed for this step.
* Alternative to steps 4-5: N-Formimino-L-glutamate <=> L-Glutamate. N-Formimino-L-glutamate + H2O <=> L-Glutamate + Formamide (R02285, EC 3.5.3.8). Catalysed by formiminoglutamase: hutG (COR50_21030).

## Glycine cleavage system (module M00621, complete in this genome)
Step 1: Glycine + Lipoylprotein <=> [Protein]-S8-aminomethyldihydrolipoyllysine + CO2 (R03425, EC 1.4.4.2). Catalysed by glycine cleavage system P protein (glycine dehydrogenase): gcvP (COR50_11125).
Step 2: [Protein]-S8-aminomethyldihydrolipoyllysine + Tetrahydrofolate <=> Dihydrolipoylprotein + 5,10-Methylenetetrahydrofolate + Ammonia (R04125, EC 2.1.2.10). Catalysed by glycine cleavage system T protein (aminomethyltransferase): gcvT (COR50_04815).
Step 3: Dihydrolipoylprotein <=> Lipoylprotein. Dihydrolipoylprotein + NAD+ <=> Lipoylprotein + NADH + H+ (R03815, EC 1.8.1.4). Catalysed by dihydrolipoyl dehydrogenase: lpdA.
Step 4: From the substrate of step 2: Glycine + Tetrahydrofolate <=> Ammonia + 5,10-Methylenetetrahydrofolate. Glycine + Tetrahydrofolate + NAD+ <=> 5,10-Methylenetetrahydrofolate + Ammonia + CO2 + NADH + H+ (R01221, EC 1.4.1.27). Catalysed by glycine cleavage system P protein (glycine dehydrogenase): gcvP; dihydrolipoyl dehydrogenase: lpdA; glycine cleavage system T protein (aminomethyltransferase): gcvT; glycine cleavage system H protein: gcvH (COR50_06570).

## Leucine biosynthesis, 2-oxoisovalerate => 2-oxoisocaproate (module M00432, complete in this genome)
Step 1: 3-Methyl-2-oxobutanoic acid + Acetyl-CoA <=> alpha-Isopropylmalate. alpha-Isopropylmalate + CoA <=> Acetyl-CoA + 3-Methyl-2-oxobutanoic acid + H2O (R01213, EC 2.3.3.13). Catalysed by 2-isopropylmalate synthase: COR50_21205.
Step 2: alpha-Isopropylmalate => (2R,3S)-3-Isopropylmalate. alpha-Isopropylmalate <=> 2-Isopropylmaleate + H2O (R03968, EC 4.2.1.33). Catalysed by 3-isopropylmalate/(R)-2-methylmalate dehydratase large subunit: leuC (COR50_21185); 3-isopropylmalate/(R)-2-methylmalate dehydratase small subunit: leuD (COR50_21195). Then: (2R,3S)-3-Isopropylmalate <=> 2-Isopropylmaleate + H2O (R04001, EC 4.2.1.33). Catalysed by 3-isopropylmalate/(R)-2-methylmalate dehydratase large subunit: leuC; 3-isopropylmalate/(R)-2-methylmalate dehydratase small subunit: leuD.
Step 3: (2R,3S)-3-Isopropylmalate <=> 4-Methyl-2-oxopentanoate. (2R,3S)-3-Isopropylmalate + NAD+ <=> (2S)-2-Isopropyl-3-oxosuccinate + NADH + H+ (R04426, EC 1.1.1.85). Catalysed by 3-isopropylmalate dehydrogenase: leuB (COR50_21200). Then: 4-Methyl-2-oxopentanoate + CO2 <=> (2S)-2-Isopropyl-3-oxosuccinate (R01652). Non-enzymatic.

## Fatty acid biosynthesis, initiation (module M00082, complete in this genome)
Step 1: Acetyl-CoA <=> Malonyl-CoA. ATP + Acetyl-CoA + HCO3- <=> ADP + Orthophosphate + Malonyl-CoA (R00742, EC 6.4.1.2). Catalysed by acetyl-CoA carboxylase, biotin carboxylase subunit: accC (COR50_09410), accC (COR50_09965); acetyl-CoA carboxylase carboxyl transferase subunit alpha: COR50_00390; acetyl-CoA carboxylase carboxyl transferase subunit beta: COR50_15970; acetyl-CoA carboxylase biotin carboxyl carrier protein: accB (COR50_09960).
Step 2: Malonyl-CoA <=> Malonyl-[acyl-carrier protein]. Malonyl-CoA + Acyl-carrier protein <=> CoA + Malonyl-[acyl-carrier protein] (R01626, EC 2.3.1.39). Catalysed by [acyl-carrier-protein] S-malonyltransferase: fabD (COR50_08985).
Step 3: From the substrate of step 1: Acetyl-CoA <=> Acetyl-[acyl-carrier protein]. Reaction R01624. No gene is listed for this step.
Step 4: Acetyl-[acyl-carrier protein] + Malonyl-[acyl-carrier protein] <=> Acetoacetyl-[acp]. Reaction R04355 (COR50_10645, COR50_10675, COR50_10700, fabF, COR50_10705), as in step 1 of module M00083.
* Alternative to steps 3-4: Acetyl-CoA + Malonyl-[acyl-carrier protein] <=> Acetoacetyl-[acp]. Acetyl-CoA + Malonyl-[acyl-carrier protein] <=> Acetoacetyl-[acp] + CoA + CO2 (R10707, EC 2.3.1.180). Catalysed by 3-oxoacyl-[acyl-carrier-protein] synthase III: COR50_00620, COR50_09040.

## dTDP-L-Rha biosynthesis, Glc-1P => dTDP-L-Rha (module M00793, complete in this genome)
Step 1: D-Glucose 1-phosphate <=> dTDP-glucose. dTTP + D-Glucose 1-phosphate <=> Diphosphate + dTDP-glucose (R02328, EC 2.7.7.24). Catalysed by glucose-1-phosphate thymidylyltransferase: COR50_01765, rfbA (COR50_07640).
Step 2: dTDP-glucose <=> dTDP-4-oxo-6-deoxy-D-glucose. dTDP-glucose <=> dTDP-4-oxo-6-deoxy-D-glucose + H2O (R06513, EC 4.2.1.46). Catalysed by dTDP-glucose 4,6-dehydratase: rfbB (COR50_09370), COR50_09375.
Step 3: dTDP-4-oxo-6-deoxy-D-glucose <=> dTDP-4-dehydro-beta-L-rhamnose (R06514, EC 5.1.3.13). Catalysed by dTDP-4-dehydrorhamnose 3,5-epimerase: rfbC (COR50_09365).
Step 4: dTDP-4-dehydro-beta-L-rhamnose <=> dTDP-L-rhamnose. dTDP-L-rhamnose + NADP+ <=> dTDP-4-dehydro-beta-L-rhamnose + NADPH + H+ (R02777, EC 1.1.1.133). Catalysed by dTDP-4-dehydrorhamnose reductase: rfbD (COR50_09360), COR50_12805.

## Lipoic acid biosynthesis, plants and bacteria, octanoyl-ACP => dihydrolipoyl-E2/H (module M00881, complete in this genome)
Step 1: Octanoyl-[acp] <=> [Lipoyl-carrier protein E2]-N6-octanoyl-L-lysine. Octanoyl-[acp] + Lipoyl-carrier protein E2 <=> [Lipoyl-carrier protein E2]-N6-octanoyl-L-lysine + Acyl-carrier protein (R12427, EC 2.3.1.181). Catalysed by lipoyl(octanoyl) transferase: COR50_10905.
Step 2: [Lipoyl-carrier protein E2]-N6-octanoyl-L-lysine <=> Enzyme N6-(dihydrolipoyl)lysine. [Lipoyl-carrier protein E2]-N6-octanoyl-L-lysine + [Fe-S] cluster scaffold protein carrying a [4Fe-4S]2+ cluster + 2 S-Adenosyl-L-methionine + 2 Reduced [2Fe-2S] ferredoxin + 8 H+ <=> Enzyme N6-(dihydrolipoyl)lysine + [Fe-S] cluster scaffold protein + 2 Hydrogen sulfide + 4 Fe2+ + 2 L-Methionine + 2 5'-Deoxyadenosine + 2 Oxidized [2Fe-2S] ferredoxin (R12423, EC 2.8.1.8). Catalysed by lipoyl synthase: lipA (COR50_21225).
